Oxidative phosphorylation in Homo sapiens
Subsystem of blankName (saracardoso/Metabolic_Models), a genome-scale metabolic model of Homo sapiens. It holds 10 reactions and 100 genes.

reaction | equation | compartment | EC | gene rule | PMID
MAR03975 | H2O + PPi => H+ + 2 Pi | endoplasmic reticulum | 3.6.1.1 | LHPP or PPA2 or PRUNE1 or PPA1 | 10542310, 16300924
MAR03977 | H2O + PPi => H+ + 2 Pi | cytosol | 3.6.1.1 | LHPP or PPA2 or PRUNE1 or PPA1 | 10542310, 16300924 Closed in the default model.
MAR03979 | H2O + PPi => H+ + 2 Pi | peroxisome | 3.6.1.1 | LHPP or PPA2 or PRUNE1 or PPA1 | 10542310, 16300924 Closed in the default model.
MAR06911 | FADH2 + ubiquinone <=> FAD + ubiquinol | mitochondria | 1.5.5.1 | ETFB or ETFA or SDHC or ETFDH | -
MAR06912 | H2O + PPi => H+ + 2 Pi | mitochondria | 3.6.1.1 | LHPP or PPA2 or PRUNE1 or PPA1 | 10542310, 16300924
MAR06916 | ADP [mitochondria] + Pi [mitochondria] + 3 H+ [inner mitochondria] => ATP [mitochondria] + 2 H+ [mitochondria] + H2O [mitochondria] | several | 3.6.1.3, 3.6.1.5, 3.6.3.1, 3.6.3.10, 3.6.3.14, 3.6.3.8, 3.6.3.9, 3.6.4.3, 3.6.4.4, 3.6.4.6, 3.6.4.12, 3.6.4.13 | ATP5F1D and ATP5F1B and ATP5PB and ATP5F1E and ATP5MC2 and ATP5F1A and ATP5MC3 and ATP5PF and ATP5MJ and ATP5MC1 and ATP5F1C and ATP5MG and ATP5PD and ATP5ME and ATP5MK and MT-ATP6 and MT-ATP8 and ATP5MF and ATP5PO | 2687158
MAR06921 | 5 H+ [mitochondria] + NADH [mitochondria] + ubiquinone [mitochondria] => NAD+ [mitochondria] + ubiquinol [mitochondria] + 4 H+ [inner mitochondria] | several | 1.6.5.3 | NDUFAB1 and NDUFS1 and NDUFB4 and NDUFB2 and NDUFB7 and NDUFC1 and NDUFS8 and NDUFS7 and NDUFB3 and NDUFA8 and NDUFA1 and NDUFA5 and NDUFA10 and NDUFA2 and NDUFB5 and NDUFA9 and NDUFB10 and NDUFS6 and NDUFB11 and NDUFB9 and NDUFC2 and NDUFS2 and NDUFV3 and NDUFS4 and NDUFB6 and NDUFB8 and NDUFV1 and NDUFS5 and NDUFA3 and NDUFA11 and NDUFV2 and NDUFB1 and NDUFA12 and NDUFA6 and NDUFA13 and COXFA4 and MT-ND6 and MT-ND2 and MT-ND5 and MT-ND3 and MT-ND4 and MT-ND1 and MT-ND4L and NDUFS3 | 8443209 Closed in the default model.
MAR06914 | 4 ferrocytochrome C [mitochondria] + 8 H+ [mitochondria] + O2 [mitochondria] => 4 ferricytochrome C [mitochondria] + 2 H2O [mitochondria] + 4 H+ [inner mitochondria] | several | 1.9.3.1 | COX6A1 and COX7A2 and COX6B1 and COX7C and COX4I2 and COX4I1 and COX7B and COX5B and COX6A2 and COX6B2 and COX7A1 and COX6C and COX7B2 and COX8A and COX5A and COX8C and MT-CO2 and MT-CO1 and MT-CO3 | 3030416
MAR06918 | 2 ferricytochrome C [mitochondria] + 2 H+ [mitochondria] + ubiquinol [mitochondria] => 2 ferrocytochrome C [mitochondria] + ubiquinone [mitochondria] + 4 H+ [inner mitochondria] | several | 1.10.2.2 | UQCRC1 and UQCR11 and UQCRC2 and UQCRB and UQCRQ and UQCRFS1 and UQCRH and CYC1 and UQCR10 and MT-CYB | 459885
MAR13081: CYOOm3i | 4 ferrocytochrome C [mitochondria] + 7.92 H+ [mitochondria] + O2 [mitochondria] => 4 ferricytochrome C [mitochondria] + 1.96 H2O [mitochondria] + 0.02 O2- [mitochondria] + 4 H+ [inner mitochondria] | several | - | COX6A1 and COX7A2 and COX6B1 and COX7C and COX4I2 and COX4I1 and COX7B and COX5B and COX6A2 and COX6B2 and COX7A1 and COX6C and COX7B2 and COX8A and COX5A and COX8C and MT-CO2 and MT-CO1 and MT-CO3 | - Closed in the default model.